A KEGG organism pathway
Organism: Rhodococcus sp. WAY2 (Prokaryotes > Bacteria > Actinomycetota > Rhodococcus)
Derived from the reference map by orthology, which does not show that the pathway is active here.
Only part of this genome's gene assignments is listed here.

Reaction sequence 1 (genes listed for only part of it):
1) D-Glucose 1-phosphate => dTDP-glucose. Reaction R02328.
2) dTDP-glucose => dTDP-4-oxo-6-deoxy-D-glucose. dTDP-glucose <=> dTDP-4-oxo-6-deoxy-D-glucose + H2O (R06513, EC 4.2.1.46). Catalysed by dTDP-glucose 4,6-dehydratase: rmlB (GFS60_00494), rfbB (GFS60_03105), rmlB (GFS60_04671).
3) dTDP-4-oxo-6-deoxy-D-glucose => dTDP-4-dehydro-beta-L-rhamnose. Reaction R06514.
4) dTDP-4-dehydro-beta-L-rhamnose => dTDP-L-rhamnose. dTDP-L-rhamnose + NADP+ <=> dTDP-4-dehydro-beta-L-rhamnose + NADPH + H+ (R02777, EC 1.1.1.133). Catalysed by dTDP-4-dehydrorhamnose reductase: rfbD (GFS60_05515).

Reaction sequence 2 (genes listed for only part of it):
1) Sedoheptulose 7-phosphate <=> D-glycero-beta-D-manno-Heptose 7-phosphate (R05645, EC 5.3.1.28). Catalysed by D-sedoheptulose 7-phosphate isomerase: gmhA (GFS60_00967), gmhA (GFS60_03101).
2) D-glycero-beta-D-manno-Heptose 7-phosphate => D-glycero-beta-D-manno-Heptose 1,7-bisphosphate. ATP + D-glycero-beta-D-manno-Heptose 7-phosphate <=> ADP + D-glycero-beta-D-manno-Heptose 1,7-bisphosphate (R05646, EC 2.7.1.167). Catalysed by D-beta-D-heptose 7-phosphate kinase / D-beta-D-heptose 1-phosphate adenosyltransferase: hldE (GFS60_03100).
3) D-glycero-beta-D-manno-Heptose 1,7-bisphosphate => D-glycero-beta-D-manno-Heptose 1-phosphate. Reaction R05647.
4) D-glycero-beta-D-manno-Heptose 1-phosphate => ADP-D-glycero-beta-D-manno-heptose. ATP + D-glycero-beta-D-manno-Heptose 1-phosphate <=> Diphosphate + ADP-D-glycero-beta-D-manno-heptose (R05644, EC 2.7.7.70). Catalysed by D-beta-D-heptose 7-phosphate kinase / D-beta-D-heptose 1-phosphate adenosyltransferase: hldE.
5) ADP-D-glycero-beta-D-manno-heptose => ADP-L-glycero-beta-D-manno-heptose. Reaction R05176.

Further reactions:
UDP-glucose => UDP-glucuronate. UDP-glucose + H2O + 2 NAD+ <=> UDP-glucuronate + 2 NADH + 2 H+ (R00286, EC 1.1.1.22). Catalysed by UDPglucose 6-dehydrogenase: ugd (GFS60_03097), ugd (GFS60_04682).
CDP-4-dehydro-6-deoxy-D-glucose => CDP-4-dehydro-3,6-dideoxy-D-glucose. CDP-4-dehydro-3,6-dideoxy-D-glucose + NAD+ + H2O <=> CDP-4-dehydro-6-deoxy-D-glucose + NADH + H+ (R03391, EC 1.17.1.1). Catalysed by CDP-4-dehydro-6-deoxyglucose reductase, E3: mmoC (GFS60_07576).
CDP-4-dehydro-6-deoxy-D-glucose => CDP-4-dehydro-3,6-dideoxy-D-glucose. CDP-4-dehydro-3,6-dideoxy-D-glucose + NADP+ + H2O <=> CDP-4-dehydro-6-deoxy-D-glucose + NADPH + H+ (R03392, EC 1.17.1.1). Catalysed by CDP-4-dehydro-6-deoxyglucose reductase, E3: mmoC.
Sedoheptulose 7-phosphate <=> D-glycero-alpha-D-manno-Heptose 7-phosphate (R09769, EC 5.3.1.28). Catalysed by D-sedoheptulose 7-phosphate isomerase: gmhA.
D-Glucose 1-phosphate <=> UDP-glucose. UTP + D-Glucose 1-phosphate <=> Diphosphate + UDP-glucose (R00289, EC 2.7.7.9). Catalysed by UTP--glucose-1-phosphate uridylyltransferase: galU (GFS60_04882).

The pathway described above: O-Antigen nucleotide sugar biosynthesis - Rhodococcus sp. WAY2
KEGG pathway rhwy00541
Class: Metabolism > Glycan biosynthesis and metabolism

Modules complete in this genome:
dTDP-L-Rha biosynthesis, Glc-1P => dTDP-L-Rha (M00793)
